One subsystem of Generated by homology with MetaCyc database (JunGeng/Microbiota-D3), a genome-scale metabolic model of Streptococcus parasanguinis ATCC 15912: 3 reactions and 3 genes.

1. acetate kinase, EC 2.7.2.1
   acetate + ATP <=> acetyl phosphate + ADP  (system)
   Genes: HMPREF0833_RS08335
   Rhea 11355; KEGG R00315

2. phosphate acetyltransferase;phosphotransacetylase, EC 2.3.1.8
   acetyl-CoA + phosphate <=> acetyl phosphate + CoA  (system)
   Genes: pta
   Rhea 19524; KEGG R00230

3. pyruvate formate-lyase;pyruvate formate lyase, EC 2.3.1.54
   acetyl-CoA + formate <=> CoA + pyruvate  (system)
   Genes: pflB
   Rhea 11847; KEGG R00212

Subsystem: pyruvate fermentation to acetate IV